A KEGG organism pathway
Organism: Arthrobacter sp. U41 (Prokaryotes > Bacteria > Actinomycetota > Arthrobacter)
The steps and any description are KEGG's general ones. This genome's genes are matched to them by orthology.

Reactions
L-Glutamate => gamma-L-Glutamyl-L-cysteine. ATP + L-Glutamate + L-Cysteine <=> ADP + Orthophosphate + gamma-L-Glutamyl-L-cysteine (R00894, EC 6.3.2.2). Catalysed by glutamate---cysteine ligase / carboxylate-amine ligase: ASPU41_00465, ASPU41_04395.
5-Oxoproline => L-Glutamate. ATP + 5-Oxoproline + 2 H2O <=> ADP + Orthophosphate + L-Glutamate (R00251, EC 3.5.2.9). Catalysed by 5-oxoprolinase (ATP-hydrolysing) subunit A: ASPU41_03575, ASPU41_03620, ASPU41_05910, ASPU41_07315.
Glutathione => Glutathione disulfide. Hydrogen peroxide + 2 Glutathione <=> Glutathione disulfide + 2 H2O (R00274, EC 1.11.1.9). Catalysed by glutathione peroxidase: ASPU41_08465, ASPU41_21200.
Glutathione => Cys-Gly + L-Glutamate. Glutathione + H2O <=> Cys-Gly + L-Glutamate (R00494, EC 3.4.19.13). Catalysed by gamma-glutamyltranspeptidase / glutathione hydrolase: ASPU41_09890, ASPU41_17365.
Cys-Gly => Glycine + L-Cysteine. Cys-Gly + H2O <=> L-Cysteine + Glycine (R00899, EC 3.4.11.1, 3.4.11.2). Catalysed by leucyl aminopeptidase: ASPU41_13355; aminopeptidase N: ASPU41_15725, ASPU41_17775.
Glutathione + L-Amino acid => (5-L-Glutamyl)-L-amino acid + Cys-Gly. Glutathione + L-Amino acid <=> Cys-Gly + (5-L-Glutamyl)-L-amino acid (R01262, EC 2.3.2.2). Catalysed by gamma-glutamyltranspeptidase / glutathione hydrolase: ASPU41_09890, ASPU41_17365.
R-S-Glutathione => R-S-Cysteinylglycine + L-Glutamate. R-S-Glutathione + H2O <=> R-S-Cysteinylglycine + L-Glutamate (R03916, EC 2.3.2.2). Catalysed by gamma-glutamyltranspeptidase / glutathione hydrolase: ASPU41_09890, ASPU41_17365.
R-S-Cysteinylglycine => S-Substituted L-cysteine + Glycine. R-S-Cysteinylglycine + H2O <=> S-Substituted L-cysteine + Glycine (R04951, EC 3.4.11.1, 3.4.11.2). Catalysed by leucyl aminopeptidase: ASPU41_13355; aminopeptidase N: ASPU41_15725, ASPU41_17775.
NADP+ => NADPH. Isocitrate + NADP+ <=> 2-Oxoglutarate + CO2 + NADPH + H+ (R00267, EC 1.1.1.42). Catalysed by isocitrate dehydrogenase: ASPU41_10810.
NADP+ => NADPH. 6-Phospho-D-gluconate + NADP+ <=> D-Ribulose 5-phosphate + CO2 + NADPH + H+ (R01528, EC 1.1.1.44). Catalysed by 6-phosphogluconate dehydrogenase: ASPU41_05705, ASPU41_06175, ASPU41_17955.
NADP+ => NADPH. beta-D-Glucose 6-phosphate + NADP+ <=> D-Glucono-1,5-lactone 6-phosphate + NADPH + H+ (R02736, EC 1.1.1.363, 1.1.1.49). Catalysed by glucose-6-phosphate 1-dehydrogenase: ASPU41_06015, ASPU41_15520, ASPU41_18280.

The pathway described above: Glutathione metabolism - Arthrobacter sp. U41
KEGG pathway aru00480
Class: Metabolism > Metabolism of other amino acids
